Drug metabolism in Staphylococcus aureus M1248
Subsystem of AGORA2 Staphylococcus aureus M1248, a genome-scale metabolic model of Staphylococcus aureus M1248, version 2.01. It holds 7 reactions and 4 genes.

1. 5-aminosalicylic acid acetylation (AC5ASAe)
   5-Aminosalicylic Acid (Mesalamine) [extracellular space] + Acetyl-CoA [cytosol] => N-Acetyl-5-Aminosalicylic Acid [extracellular space] + CoA [cytosol]
   Genes: 1158479.3.2603_49.peg

2. Glycerone Phosphate Phosphohydrolase (Fostamatinib) (ALKP_R788e)
   O2 [extracellular space] + R788 (Fostamatinib) [extracellular space] => CO2 [extracellular space] + H+ [cytosol] + phosphate [cytosol] + R406 [extracellular space]
   Genes: 1158479.3.2532.peg

3. Chloramphenicol Microbiota nitroreduction (CAP_NR)
   Chloramphenicol + H+ + NADPH <=> H2O + NADP+ + Nitrosochloramphenicol  (cytosol)
   Genes: 1158479.3.2426.peg

4. Clonazepam Microbiota nitroreduction (CZP_NR)
   Clonazepam + 3 H+ + 3 NADPH <=> 7-Aminoclonazepam + 2 H2O + 3 NADP+  (cytosol)
   Genes: 1158479.3.2426.peg

5. Cytidine Deaminase (Gemcitabine) (DFDCYTDD)
   Gemcitabine + H2O + H+ => 2,2-Difluorodeoxyuridine + Ammonium  (cytosol)
   Genes: 1158479.3.1446.peg

6. 5-aminosalicylic acid acetylation (ISNZDAe)
   Acetyl-CoA [cytosol] + Isoniazid [extracellular space] <=> N-Acetylisoniazid [extracellular space] + CoA [cytosol]
   Genes: 1158479.3.2603_49.peg

7. Nitrazepam Microbiota nitroreduction (NZP_NR)
   3 H+ + 3 NADPH + Nitrazepam, Benzalin, Neozepam <=> 7-Amino Nitrozepam + 2 H2O + 3 NADP+  (cytosol)
   Genes: 1158479.3.2426.peg